AGORA2 Enterococcus faecalis UAA904: Glycerophospholipid metabolism (part 1 of 2)
Organism: Enterococcus faecalis UAA904
157 reactions and 22 genes.

- 14-methyl-hexa-decanoyl-ACP + Coenzyme A <=> acyl carrier protein + fa12coa,Anteiso-C17:0 CoA Anteisoheptadecanoyl-CoA in the cytosol. 14-methyl-hexa-decanoyl-ACP[acyl-carrier-protein] transferase (EC 2.3.1.180), encoded by SCM_RS15250.
- 2-methylbutanoyl-CoA(4-) + acyl carrier protein <=> 2-methylbutanoyl-ACP,2-methylbutyryl-ACP + Coenzyme A in the cytosol. 2-methylbutanoyl-CoA[acyl-carrier-protein] transferase (EC 2.3.1.180), encoded by SCM_RS15250.
- 12-methyl-tetra-decanoyl-ACP + Coenzyme A <=> acyl carrier protein + fa4coa,Anteiso-C15:0 CoA Anteisopentadecanoyl-CoA in the cytosol. 12-methyl-tetra-decanoyl-ACP[acyl-carrier-protein] transferase (EC 2.3.1.180), encoded by SCM_RS15250.
- acyl carrier protein + isobutyryl-CoA(4-) <=> 2-methylpropionyl-ACP,isobutyryl-ACP + Coenzyme A in the cytosol. 2-methylpropionyl-CoA[acyl-carrier-protein] transferase (EC 2.3.1.180), encoded by SCM_RS15250.
- 14-methyl-pentadecanoyl-ACP + Coenzyme A <=> acyl carrier protein + fa6coa,Iso-C16:0 CoA Isohexadecanoyl-CoA in the cytosol. 14-methyl-pentadecanoyl-ACP[acyl-carrier-protein] transferase (EC 2.3.1.180), encoded by SCM_RS15250.
- 15-methyl-hexa-decanoyl-ACP + Coenzyme A <=> acyl carrier protein + fa11coa, Iso-C17:0 CoA Isoheptadecanoyl-CoA in the cytosol. 15-methyl-hexa-decanoyl-ACP[acyl-carrier-protein] transferase (EC 2.3.1.180), encoded by SCM_RS15250.
- 13-methyl-tetra-decanoyl-ACP + Coenzyme A <=> acyl carrier protein + fa3coa,Iso-C15:0 CoA Isopentadecanoyl-CoA in the cytosol. 13-methyl-tetra-decanoyl-ACP[acyl-carrier-protein] transferase (EC 2.3.1.180), encoded by SCM_RS15250.
- 12-methyl-tridecanoyl-ACP + Coenzyme A <=> acyl carrier protein + fa1coa,Iso-C14:0 CoA Isotetradecanoyl-CoA in the cytosol. 12-methyl-tridecanoyl-ACP[acyl-carrier-protein] transferase (EC 2.3.1.180), encoded by SCM_RS15250.
- acyl carrier protein + Isovaleryl-CoA <=> 3-methylbutanoyl-ACP,isovaleryl-ACP + Coenzyme A in the cytosol. 3-methylbutanoyl-CoA[acyl-carrier-protein] transferase (EC 2.3.1.180), encoded by SCM_RS15250.
- Coenzyme A + Palmitoyl-ACP (n-C16:0ACP) <=> acyl carrier protein + Palmitoyl-CoA (n-C16:0CoA) in the cytosol. hexadecanoyl-ACP[acyl-carrier-protein] transferase (EC 2.3.1.180), encoded by SCM_RS15250.
- Coenzyme A + Octadecanoyl-ACP (n-C18:0ACP) <=> acyl carrier protein + Stearoyl-CoA (n-C18:0CoA) in the cytosol. stearyl-ACP[acyl-carrier-protein] transferase (EC 2.3.1.180), encoded by SCM_RS15250.
- Coenzyme A + Myristoyl-ACP (n-C14:0ACP) <=> acyl carrier protein + Tetradecanoyl-CoA (n-C14:0CoA) in the cytosol. tetradecanoyl-ACP[acyl-carrier-protein] transferase (EC 2.3.1.180), encoded by SCM_RS15250.
- 1-tetradecanoyl-sn-glycerol 3-phosphate + Tetradecanoyl-CoA (n-C14:0CoA) => Coenzyme A + 1,2-ditetradecanoyl-sn-glycerol 3-phosphate in the cytosol. myristoyl-1-acylglycerol-3-phosphate O-acyltransferase (EC 2.3.1.51), encoded by SCM_RS14595.
- CTP + proton + 1,2-ditetradecanoyl-sn-glycerol 3-phosphate => CDP-1,2-ditetradecanoylglycerol + Diphosphate in the cytosol. CDP-diacylglycerol synthetase (n-C14:0) (EC 2.7.7.41), encoded by SCM_RS13850.
- CDP-1,2-ditetradecanoylglycerol + Glycerol 3-phosphate => CMP + proton + Phosphatidylglycerophosphate (ditetradecanoyl, n-C14:0) in the cytosol. Phosphatidylglycerol synthase (n-C14:0) (EC 2.7.8.5), encoded by SCM_RS16400.
- 1-octadecanoyl-sn-glycerol 3-phosphate + Stearoyl-CoA (n-C18:0CoA) => Coenzyme A + 1,2-dioctadecanoyl-sn-glycerol 3-phosphate in the cytosol. stearoyl-1-acylglycerol-3-phosphate O-acyltransferase (EC 2.3.1.51), encoded by SCM_RS14595.
- CTP + proton + 1,2-dioctadecanoyl-sn-glycerol 3-phosphate => CDP-1,2-dioctadecanoylglycerol + Diphosphate in the cytosol. CDP-diacylglycerol synthetase (n-C18:0) (EC 2.7.7.41), encoded by SCM_RS13850.
- CDP-1,2-dioctadecanoylglycerol + Glycerol 3-phosphate => CMP + proton + Phosphatidylglycerophosphate (dioctadecanoyl, n-C18:0) in the cytosol. Phosphatidylglycerol synthase (n-C18:0) (EC 2.7.8.5), encoded by SCM_RS16400.
- Water + Phosphatidylglycerophosphate (dioctadecanoyl, n-C18:0) => Phosphatidylglycerol (dioctadecanoyl, n-C18:0) + hydrogenphosphate in the cytosol. phosphatidylglycerol phosphate phosphatase (n-C18:0) (EC 3.1.3.27), no gene assigned.
- 2 Phosphatidylglycerol (dioctadecanoyl, n-C18:0) <=> cardiolipin (tetraoctadecanoyl, n-C18:0) + Glycerol in the cytosol. stearoyl-cardiolipin synthase (EC 2.7.8.-), encoded by SCM_RS05510 or SCM_RS10925.
- 2 Phosphatidylglycerol (ditetradecanoyl, n-C14:0) <=> cardiolipin (tetratetradecanoyl, n-C14:0) + Glycerol in the cytosol. myristoyl-cardiolipin synthase (EC 2.7.8.-), encoded by SCM_RS10925 or SCM_RS05510.
- 2 Phosphatidylglycerol (dihexadecanoyl, n-C16:0) <=> cardiolipin (tetrahexadecanoyl, n-C16:0) + Glycerol in the cytosol. palmitoyl-cardiolipin synthase (EC 2.7.8.-), encoded by SCM_RS05510 or SCM_RS10925.
- 2 Phosphatidylglycerol (12-methyl-tetradecanoyl, anteiso-C15) <=> cardiolipin (12-methyl-tetradecanoyl, anteiso-C15) + Glycerol in the cytosol. anteisopentadecanoyl-cardiolipin synthase (EC 2.7.8.-), encoded by SCM_RS05510 or SCM_RS10925.
- 2 Phosphatidylglycerol (14-methyl-hexadecanoyl, anteiso-C17) <=> cardiolipin (14-methyl-hexadecanoyl, anteiso-C17) + Glycerol in the cytosol. anteisoheptadecanoyl-cardiolipin synthase (EC 2.7.8.-), encoded by SCM_RS05510 or SCM_RS10925.
- 2 Phosphatidylglycerol (12-methyltridecanoyl, iso-C14) <=> cardiolipin (12-methyl-tridecanoyl, iso-C14) + Glycerol in the cytosol. isotetradecanoyl-cardiolipin synthase (EC 2.7.8.-), encoded by SCM_RS10925 or SCM_RS05510.
- 2 Phosphatidylglycerol (13-methyltetradecanoyl, iso-C15) <=> cardiolipin (13-methyl-tetradecanoyl, iso-C15) + Glycerol in the cytosol. isopentadecanoyl-cardiolipin synthase (EC 2.7.8.-), encoded by SCM_RS10925 or SCM_RS05510.
- 2 Phosphatidylglycerol (14-methylpentadecanoyl, iso-C16) <=> cardiolipin (14-methyl-pentadecanoyl, iso-C16) + Glycerol in the cytosol. isohexadecanoyl-cardiolipin synthase (EC 2.7.8.-), encoded by SCM_RS05510 or SCM_RS10925.
- 2 Phosphatidylglycerol (15-methyl-hexadecanoyl, iso-C17) <=> cardiolipin (15-methyl-hexadecanoyl, iso-C17) + Glycerol in the cytosol. isoheptadecanoyl-cardiolipin synthase (EC 2.7.8.-), encoded by SCM_RS10925 or SCM_RS05510.
- Glycerol + Nicotinamide adenine dinucleotide => glycerone + proton + Nicotinamide adenine dinucleotide - reduced in the cytosol. Glycerol dehydrogenase (EC 1.1.1.6), encoded by SCM_RS06790 or SCM_RS16370 or SCM_RS10050.
- ATP + Glycerol => ADP + Glycerol 3-phosphate + proton in the cytosol. Glycerol Kinase (EC 2.7.1.30), encoded by SCM_RS12240.
- Dodecanoyl-ACP (n-C12:0ACP) + Glycerol 3-phosphate => 1-acyl-sn-glycerol 3-phosphate(2-) + acyl carrier protein in the cytosol. glycerol-3-phosphate acyltransferase (C12:0) (EC 2.3.1.15), encoded by SCM_RS16190 and SCM_RS11080.
- 1-acyl-sn-glycerol 3-phosphate(2-) + Dodecanoyl-ACP (n-C12:0ACP) => acyl carrier protein + 1,2-didodecanoyl-sn-glycerol 3-phosphate in the cytosol. 1-tetradecanoyl-sn-glycerol 3-phosphate O-acyltransferase (n-C12:0) (EC 2.3.1.51), encoded by SCM_RS14595.
- CTP + proton + 1,2-didodecanoyl-sn-glycerol 3-phosphate => CDP-1,2-didodecanoylglycerol + Diphosphate in the cytosol. CDP-diacylglycerol synthetase (n-C12:0) (EC 2.7.7.41), encoded by SCM_RS13850.
- CDP-1,2-didodecanoylglycerol + Glycerol 3-phosphate => CMP + proton + Phosphatidylglycerophosphate (didodecanoyl, n-C12:0) in the cytosol. Phosphatidylglycerol synthase (n-C12:0) (EC 2.7.8.5), encoded by SCM_RS16400.
- 1-acyl-sn-glycerol 3-phosphate(2-) + Water => laurate + Glycerol 3-phosphate + proton in the cytosol. Lysophospholipase L1 (2-acylglycerophosphotidate, n-C12:0) (EC 3.1.1.5), encoded by SCM_RS04045.
- Glycerol 3-phosphate + Myristoyl-ACP (n-C14:0ACP) => 1-tetradecanoyl-sn-glycerol 3-phosphate + acyl carrier protein in the cytosol. glycerol-3-phosphate acyltransferase (C14:0) (EC 2.3.1.15), encoded by SCM_RS16190 and SCM_RS11080.
- 1-tetradecanoyl-sn-glycerol 3-phosphate + Myristoyl-ACP (n-C14:0ACP) => acyl carrier protein + 1,2-ditetradecanoyl-sn-glycerol 3-phosphate in the cytosol. 1-tetradecanoyl-sn-glycerol 3-phosphate O-acyltransferase (n-C14:0) (EC 2.3.1.51), encoded by SCM_RS14595.
- 1-tetradecanoyl-sn-glycerol 3-phosphate + Water => Glycerol 3-phosphate + proton + tetradecanoate (n-C14:0) in the cytosol. Lysophospholipase L1 (2-acylglycerophosphotidate, n-C14:0) (EC 3.1.1.5), encoded by SCM_RS04045.
- Glycerol 3-phosphate + cis-tetradec-7-enoyl-[acyl-carrier protein] (n-C14:1) => 1-tetradec-7-enoyl-sn-glycerol 3-phosphate + acyl carrier protein in the cytosol. glycerol-3-phosphate acyltransferase (C14:1) (EC 2.3.1.15), encoded by SCM_RS16190 and SCM_RS11080.
- 1-tetradec-7-enoyl-sn-glycerol 3-phosphate + cis-tetradec-7-enoyl-[acyl-carrier protein] (n-C14:1) => acyl carrier protein + 1,2-ditetradec-7-enoyl-sn-glycerol 3-phosphate in the cytosol. 1-tetradec-7-enoyl-sn-glycerol 3-phosphate O-acyltransferase (n-C14:1) (EC 2.3.1.51), encoded by SCM_RS14595.
- CTP + proton + 1,2-ditetradec-7-enoyl-sn-glycerol 3-phosphate => CDP-1,2-ditetradec-7-enoylglycerol + Diphosphate in the cytosol. CDP-diacylglycerol synthetase (n-C14:1) (EC 2.7.7.41), encoded by SCM_RS13850.
- CDP-1,2-ditetradec-7-enoylglycerol + Glycerol 3-phosphate => CMP + proton + Phosphatidylglycerophosphate (ditetradec-7-enoyl, n-C14:1) in the cytosol. Phosphatidylglycerol synthase (n-C14:1) (EC 2.7.8.5), encoded by SCM_RS16400.
- 1-tetradec-7-enoyl-sn-glycerol 3-phosphate + Water => Glycerol 3-phosphate + proton + tetradecenoate (n-C14:1) in the cytosol. Lysophospholipase L1 (2-acylglycerophosphotidate, n-C14:1) (EC 3.1.1.5), encoded by SCM_RS04045.
- Glycerol 3-phosphate + Palmitoyl-ACP (n-C16:0ACP) => 1-hexadecanoyl-sn-glycerol 3-phosphate + acyl carrier protein in the cytosol. glycerol-3-phosphate acyltransferase (C16:0) (EC 2.3.1.15), encoded by SCM_RS16190 and SCM_RS11080.
- 1-hexadecanoyl-sn-glycerol 3-phosphate + Palmitoyl-CoA (n-C16:0CoA) => Coenzyme A + 1,2-dihexadecanoyl-sn-glycerol 3-phosphate in the cytosol. palmitoyl-1-acylglycerol-3-phosphate O-acyltransferase (EC 2.3.1.51), encoded by SCM_RS14595.
- CTP + proton + 1,2-dihexadecanoyl-sn-glycerol 3-phosphate => CDP-1,2-dihexadecanoylglycerol + Diphosphate in the cytosol. CDP-diacylglycerol synthetase (n-C16:0) (EC 2.7.7.41), encoded by SCM_RS13850.
- CDP-1,2-dihexadecanoylglycerol + Glycerol 3-phosphate => CMP + proton + Phosphatidylglycerophosphate (dihexadecanoyl, n-C16:0) in the cytosol. Phosphatidylglycerol synthase (n-C16:0) (EC 2.7.8.5), encoded by SCM_RS16400.
- 1-hexadecanoyl-sn-glycerol 3-phosphate + Palmitoyl-ACP (n-C16:0ACP) => acyl carrier protein + 1,2-dihexadecanoyl-sn-glycerol 3-phosphate in the cytosol. 1-hexadecanoyl-sn-glycerol 3-phosphate O-acyltransferase (n-C16:0) (EC 2.3.1.51), encoded by SCM_RS14595.
- 1-hexadecanoyl-sn-glycerol 3-phosphate + Water => Glycerol 3-phosphate + proton + Hexadecanoate (n-C16:0) in the cytosol. Lysophospholipase L1 (2-acylglycerophosphotidate, n-C16:0) (EC 3.1.1.5), encoded by SCM_RS04045.
- Glycerol 3-phosphate + cis-hexadec-9-enoyl-[acyl-carrier protein] (n-C16:1) => 1-hexadec-9-enoyl-sn-glycerol 3-phosphate + acyl carrier protein in the cytosol. glycerol-3-phosphate acyltransferase (C16:1) (EC 2.3.1.15), encoded by SCM_RS11080 and SCM_RS16190.
- 1-hexadec-9-enoyl-sn-glycerol 3-phosphate + cis-hexadec-9-enoyl-[acyl-carrier protein] (n-C16:1) => acyl carrier protein + 1,2-dihexadec-9-enoyl-sn-glycerol 3-phosphate in the cytosol. 1-hexadec-7-enoyl-sn-glycerol 3-phosphate O-acyltransferase (n-C16:1) (EC 2.3.1.51), encoded by SCM_RS14595.
- CTP + proton + 1,2-dihexadec-9-enoyl-sn-glycerol 3-phosphate => CDP-1,2-dihexadec-9-enoylglycerol + Diphosphate in the cytosol. CDP-diacylglycerol synthetase (n-C16:1) (EC 2.7.7.41), encoded by SCM_RS13850.
- CDP-1,2-dihexadec-9-enoylglycerol + Glycerol 3-phosphate => CMP + proton + Phosphatidylglycerophosphate (dihexadec-9-enoyl, n-C16:1) in the cytosol. Phosphatidylglycerol synthase (n-C16:1) (EC 2.7.8.5), encoded by SCM_RS16400.
- 1-hexadec-9-enoyl-sn-glycerol 3-phosphate + Water => Glycerol 3-phosphate + proton + Hexadecenoate (n-C16:1) in the cytosol. Lysophospholipase L1 (2-acylglycerophosphotidate, n-C16:1) (EC 3.1.1.5), encoded by SCM_RS04045.
- Glycerol 3-phosphate + Octadecanoyl-ACP (n-C18:0ACP) => 1-octadecanoyl-sn-glycerol 3-phosphate + acyl carrier protein in the cytosol. glycerol-3-phosphate acyltransferase (C18:0) (EC 2.3.1.15), encoded by SCM_RS16190 and SCM_RS11080.
- 1-octadecanoyl-sn-glycerol 3-phosphate + Octadecanoyl-ACP (n-C18:0ACP) => acyl carrier protein + 1,2-dioctadecanoyl-sn-glycerol 3-phosphate in the cytosol. 1-octadecanoyl-sn-glycerol 3-phosphate O-acyltransferase (n-C18:0) (EC 2.3.1.51), encoded by SCM_RS14595.
- Water + 1,2-dioctadecanoyl-sn-glycerol 3-phosphate => 1,2-Diacyl-sn-glycerol (dioctadecanoyl, n-C18:0) + hydrogenphosphate in the cytosol. Phosphatidate phosphatase (n-C18:0) (EC 3.1.3.4), no gene assigned.
- 1,2-Diacyl-sn-glycerol (dioctadecanoyl, n-C18:0) + ATP => ADP + proton + 1,2-dioctadecanoyl-sn-glycerol 3-phosphate in the cytosol. diacylglycerol kinase (n-C18:0) (EC 2.7.1.107), encoded by SCM_RS13470.
- 1-octadecanoyl-sn-glycerol 3-phosphate + Water => Glycerol 3-phosphate + proton + octadecanoate (n-C18:0) in the cytosol. Lysophospholipase L1 (2-acylglycerophosphotidate, n-C18:0) (EC 3.1.1.5), encoded by SCM_RS04045.
- Glycerol 3-phosphate + cis-octadec-11-enoyl-[acyl-carrier protein] (n-C18:1) => 1-octadec-11-enoyl-sn-glycerol 3-phosphate + acyl carrier protein in the cytosol. glycerol-3-phosphate acyltransferase (C18:1) (EC 2.3.1.15), encoded by SCM_RS16190 and SCM_RS11080.
- 1-octadec-11-enoyl-sn-glycerol 3-phosphate + cis-octadec-11-enoyl-[acyl-carrier protein] (n-C18:1) => acyl carrier protein + 1,2-dioctadec-11-enoyl-sn-glycerol 3-phosphate in the cytosol. 1-octadec-7-enoyl-sn-glycerol 3-phosphate O-acyltransferase (n-C18:1) (EC 2.3.1.51), encoded by SCM_RS14595.
- CTP + proton + 1,2-dioctadec-11-enoyl-sn-glycerol 3-phosphate => CDP-1,2-dioctadec-11-enoylglycerol + Diphosphate in the cytosol. CDP-diacylglycerol synthetase (n-C18:1) (EC 2.7.7.41), encoded by SCM_RS13850.
- CDP-1,2-dioctadec-11-enoylglycerol + Glycerol 3-phosphate => CMP + proton + Phosphatidylglycerophosphate (dioctadec-11-enoyl, n-C18:1) in the cytosol. Phosphatidylglycerol synthase (n-C18:1) (EC 2.7.8.5), encoded by SCM_RS16400.
- 1-octadec-11-enoyl-sn-glycerol 3-phosphate + Water => Glycerol 3-phosphate + proton + octadecenoate (n-C18:1) in the cytosol. Lysophospholipase L1 (2-acylglycerophosphotidate, n-C18:1) (EC 3.1.1.5), encoded by SCM_RS04045.
- fa4coa,Anteiso-C15:0 CoA Anteisopentadecanoyl-CoA + Glycerol 3-phosphate + proton => 1-anteisopentadecanoyl-sn-glycerol 3-phosphate (12-methyl-tetradecanoyl, anteiso-C15) + Coenzyme A in the cytosol. anteisopentadecanoyl-glycerol-3-phosphate O-acyltransferase (EC 2.3.1.15), encoded by SCM_RS16190 and SCM_RS11080.
- 1-anteisopentadecanoyl-sn-glycerol 3-phosphate (12-methyl-tetradecanoyl, anteiso-C15) + fa4coa,Anteiso-C15:0 CoA Anteisopentadecanoyl-CoA => Coenzyme A + proton + 1,2-dianteisopentadecanoyl-sn-glycerol 3-phosphate (12-methyl-tetradecanoyl, anteiso-C15) in the cytosol. anteisopentadecanoyl-1-acylglycerol-3-phosphate O-acyltransferase (EC 2.3.1.51), encoded by SCM_RS14595.
- CTP + proton + 1,2-dianteisopentadecanoyl-sn-glycerol 3-phosphate (12-methyl-tetradecanoyl, anteiso-C15) => CDP-1,2-dianteisopentadecanoylglycerol (12-methyl-tetradecanoyl, anteiso-C15) + Diphosphate in the cytosol. anteisopentadecanoyl-phosphatidate cytidylyltransferase (EC 2.7.7.41), encoded by SCM_RS13850.
- CDP-1,2-dianteisopentadecanoylglycerol (12-methyl-tetradecanoyl, anteiso-C15) + Glycerol 3-phosphate => CMP + proton + Phosphatidylglycerophosphate (12-methyl-tetradecanoyl, anteiso-C15) in the cytosol. anteisopentadecanoyl-CDPdiacylglycerolsn-glycerol-3-phosphate 3-phosphatidyltransferase (EC 2.7.8.5), encoded by SCM_RS16400.
- fa12coa,Anteiso-C17:0 CoA Anteisoheptadecanoyl-CoA + Glycerol 3-phosphate => 1-anteisoheptadecanoyl-sn-glycerol 3-phosphate (14-methyl-hexadecanoyl, anteiso-C17) + Coenzyme A in the cytosol. anteisoheptadecanoyl-glycerol-3-phosphate O-acyltransferase (EC 2.3.1.15), encoded by SCM_RS16190 and SCM_RS11080.
- 1-anteisoheptadecanoyl-sn-glycerol 3-phosphate (14-methyl-hexadecanoyl, anteiso-C17) + fa12coa,Anteiso-C17:0 CoA Anteisoheptadecanoyl-CoA => Coenzyme A + 1,2-dianteisoheptadecanoyl-sn-glycerol 3-phosphate (14-methyl-hexadecanoyl, anteiso-C17) in the cytosol. anteisoheptadecanoyl-1-acylglycerol-3-phosphate O-acyltransferase (EC 2.3.1.51), encoded by SCM_RS14595.
- CTP + proton + 1,2-dianteisoheptadecanoyl-sn-glycerol 3-phosphate (14-methyl-hexadecanoyl, anteiso-C17) => CDP-1,2-dianteisoheptadecanoylglycerol (14-methyl-hexadecanoyl, anteiso-C17) + Diphosphate in the cytosol. anteisoheptadecanoyl-phosphatidate cytidylyltransferase (EC 2.7.7.41), encoded by SCM_RS13850.
- CDP-1,2-dianteisoheptadecanoylglycerol (14-methyl-hexadecanoyl, anteiso-C17) + Glycerol 3-phosphate => CMP + proton + Phosphatidylglycerophosphate (14-methyl-hexadecanoyl, anteiso-C17) in the cytosol. anteisoheptadecanoyl-CDPdiacylglycerolsn-glycerol-3-phosphate 3-phosphatidyltransferase (EC 2.7.8.5), encoded by SCM_RS16400.
- Water + Phosphatidylglycerophosphate (14-methyl-hexadecanoyl, anteiso-C17) => Phosphatidylglycerol (14-methyl-hexadecanoyl, anteiso-C17) + hydrogenphosphate in the cytosol. anteisoheptadecanoyl-Phosphatidylglycerophosphate phosphohydrolase (EC 3.1.3.27), no gene assigned.
- CDP-1,2-dianteisoheptadecanoylglycerol (14-methyl-hexadecanoyl, anteiso-C17) + L-serine => CMP + proton + Phosphatidylserine (14-methyl-hexadecanoyl, anteiso-C17) in the cytosol. anteisoheptadecanoyl-CDPdiacylglycerol-serine O-phosphatidyltransferase (EC 2.7.8.8), no gene assigned.
- proton + Phosphatidylserine (14-methyl-hexadecanoyl, anteiso-C17) => Carbon dioxide + Phosphatidylethanolamine (14-methyl-hexadecanoyl, anteiso-C17) in the cytosol. anteisoheptadecanoyl-phosphatidylserine decarboxylase (EC 4.1.1.65), no gene assigned.
- Water + 1,2-dianteisoheptadecanoyl-sn-glycerol 3-phosphate (14-methyl-hexadecanoyl, anteiso-C17) => 1,2-Dianteisoheptadecanoyl-sn-glycerol + hydrogenphosphate in the cytosol. anteisoheptadecanoyl-phosphatidic acid phosphatase (EC 3.1.3.4), no gene assigned.
- 1,2-Dianteisoheptadecanoyl-sn-glycerol + UDPglucose <=> proton + Monoglucosyl-1,2 dianteisoheptadecanoylglycerol + UDP in the cytosol. anteisoheptadecanoyl-UDP-glucosyltransferase (monoglucosyl), no gene assigned.
- Monoglucosyl-1,2 dianteisoheptadecanoylglycerol + UDPglucose <=> Diglucosyl-1,2 dianteisoheptadecanoylglycerol + proton + UDP in the cytosol. anteisoheptadecanoyl-UDP-glucosyltransferase (diglucosyl), no gene assigned.
- 1,2-Dianteisoheptadecanoyl-sn-glycerol + ATP => ADP + proton + 1,2-dianteisoheptadecanoyl-sn-glycerol 3-phosphate (14-methyl-hexadecanoyl, anteiso-C17) in the cytosol. anteisoheptadecanoyl-Diacylglycerol kinase (EC 2.7.1.107), encoded by SCM_RS13470.
- Glycerol 3-phosphate + proton + fa1coa,Iso-C14:0 CoA Isotetradecanoyl-CoA => 1-isotetradecanoyl-sn-glycerol 3-phosphate (12-methyl-tridecanoyl, iso-C14) + Coenzyme A in the cytosol. isotetradecanoyl-glycerol-3-phosphate O-acyltransferase (EC 2.3.1.15), encoded by SCM_RS11080 and SCM_RS16190.